# Cardiolipin Biosynthesis CL(i-13:0/14:0/a-17:0/i-21:0) (PW316279)

Organism: Mus musculus
Category: Metabolic
Propagated by homology from PW233227

## Reactions among these elements
1. Dihydroxyacetone phosphate + NADH => Glycerol 3-phosphate + NAD; enzyme: Glycerol-3-phosphate dehydrogenase [NAD(+)], cytoplasmic (Gpd1)
2. Isotridecanoyl-CoA + Glycerol 3-phosphate => Coenzyme A + LysoPA(i-13:0/0:0); enzyme: Glycerol-3-phosphate acyltransferase

## Proteins
Glycerol-3-phosphate dehydrogenase [NAD(+)], cytoplasmic (Gpd1, P13707); Glycerol-3-phosphate dehydrogenase [NAD(+)], cytoplasmic (Gpd1, Q5DTS5); 1-Acyl-sn-glycerol-3-phosphate acyltransferase epsilon (Agpat5, Q9D1E8); 1-acyl-sn-glycerol-3-phosphate acyltransferase epsilon (Agpat5, Q8CGN6); Phosphatidate cytidylyltransferase 2 (Cds2, Q99L43); Phosphatidate cytidylyltransferase 2 (Cds2, Q6NSU1); CDP-diacylglycerol--glycerol-3-phosphate 3-phosphatidyltransferase, mitochondrial (Pgs1, Q8BHF7); CDP-diacylglycerol--glycerol-3-phosphate 3-phosphatidyltransferase, mitochondrial (Pgs1, Q8R4R7); Phosphatidylglycerophosphatase and protein-tyrosine phosphatase 1 (Ptpmt1, Q66GT5); Phosphatidylglycerophosphatase and protein-tyrosine phosphatase 1 (Ptpmt1, Q9D622); Glycerol-3-phosphate acyltransferase; Cardiolipin synthase

## Genes in the diagram
Gpam, Crls1

## Metabolites
CDP-DG(a-17:0/i-21:0); Coenzyme A; Cytidine monophosphate; Cytidine triphosphate; Dihydroxyacetone phosphate; Glycerol 3-phosphate; Hydrogen Ion; Isotridecanoyl-CoA; LysoPA(i-13:0/0:0); NAD; NADH; PG(16:0/16:0); Phosphate; Pyrophosphate; Tetradecanoyl-CoA ; Water

## Summary
Cardiolipin (CL) is an important component of the inner mitochondrial membrane where it constitutes about 20% of the total lipid composition. It is essential for the optimal function of numerous enzymes that are involved in mitochondrial energy metabolism (Wikipedia). Cardiolipin biosynthesis occurs mainly in the mitochondria, but there also exists an alternative synthesis route for CDP-diacylglycerol that takes place in the endoplasmic reticulum. This second route may supplement this pathway. All membrane-localized enzymes are coloured dark green in the image. First, dihydroxyacetone phosphate (or glycerone phosphate) from glycolysis is used by the cytosolic enzyme glycerol-3-phosphate dehydrogenase [NAD(+)] to synthesize sn-glycerol 3-phosphate. Second, the mitochondrial outer membrane enzyme glycerol-3-phosphate acyltransferase esterifies an acyl-group to the sn-1 position of sn-glycerol 3-phosphate to form 1-acyl-sn-glycerol 3-phosphate (lysophosphatidic acid or LPA). Third, the enzyme 1-acyl-sn-glycerol-3-phosphate acyltransferase converts LPA into phosphatidic acid (PA or 1,2-diacyl-sn-glycerol 3-phosphate) by esterifying an acyl-group to the sn-2 position of the glycerol backbone. PA is then transferred to the inner mitochondrial membrane to continue cardiolipin synthesis. Fourth, magnesium-dependent phosphatidate cytidylyltransferase catalyzes the conversion of PA into CDP-diacylglycerol. Fifth, CDP-diacylglycerol--glycerol-3-phosphate 3-phosphatidyltransferase synthesizes phosphatidylglycerophosphate (PGP). Sixth, phosphatidylglycerophosphatase and protein-tyrosine phosphatase dephosphorylates PGP to form phosphatidylglycerol (PG). Last, cardiolipin synthase catalyzes the synthesis of cardiolipin by transferring a phosphatidyl group from a second CDP-diacylglycerol to PG. It requires a divalent metal cation cofactor.